A KEGG organism pathway
Organism: Sphingopyxis sp. PAMC25046 (Prokaryotes > Bacteria > Alphaproteobacteria > Sphingopyxis)
Genes are placed on KEGG's reference pathway by orthology. The organism may not use every step.
Only part of this genome's gene assignments is listed here.

Reaction sequence 1 (genes listed for only part of it):
1. Tetrahydrofolate <=> 5,10-Methylenetetrahydrofolate. 5,10-Methylenetetrahydrofolate + Glycine + H2O <=> Tetrahydrofolate + L-Serine (R00945, EC 2.1.2.1). Catalysed by glycine hydroxymethyltransferase: E5675_13040.
2. 5,10-Methylenetetrahydrofolate <=> 5,10-Methenyltetrahydrofolate. 5,10-Methylenetetrahydrofolate + NADP+ <=> 5,10-Methenyltetrahydrofolate + NADPH (R01220, EC 1.5.1.5). Catalysed by methylenetetrahydrofolate dehydrogenase (NADP+) / methenyltetrahydrofolate cyclohydrolase: folD (E5675_00950).
3. 5,10-Methenyltetrahydrofolate <=> 10-Formyltetrahydrofolate. 5,10-Methenyltetrahydrofolate + H2O <=> 10-Formyltetrahydrofolate + H+ (R01655, EC 3.5.4.9). Catalysed by methylenetetrahydrofolate dehydrogenase (NADP+) / methenyltetrahydrofolate cyclohydrolase: folD.
4. 10-Formyltetrahydrofolate <=> Tetrahydrofolate. Reaction R00943.

Reaction sequence 2 (genes listed for only part of it):
1. L-Methionine => S-Adenosyl-L-methionine. Orthophosphate + Diphosphate + S-Adenosyl-L-methionine <=> ATP + L-Methionine + H2O (R00177, EC 2.5.1.6). Catalysed by S-adenosylmethionine synthetase: E5675_18430.
2. S-Adenosyl-L-methionine => S-Adenosyl-L-homocysteine. Reaction R04858.
3. S-Adenosyl-L-homocysteine => L-Homocysteine. S-Adenosyl-L-homocysteine + H2O <=> Adenosine + L-Homocysteine (R00192, EC 3.13.2.1). Catalysed by adenosylhomocysteinase: E5675_02850.
4. L-Serine + L-Homocysteine => L-Cystathionine. Reaction R01290.

Further reactions:
* 5-Methyltetrahydrofolate <=> Tetrahydrofolate. 5-Methyltetrahydrofolate + L-Homocysteine <=> Tetrahydrofolate + L-Methionine (R00946, EC 2.1.1.13). Catalysed by 5-methyltetrahydrofolate--homocysteine methyltransferase: metH (E5675_16875), E5675_16880.
* Tetrahydrofolate <=> 5,10-Methylenetetrahydrofolate. [Protein]-S8-aminomethyldihydrolipoyllysine + Tetrahydrofolate <=> Dihydrolipoylprotein + 5,10-Methylenetetrahydrofolate + Ammonia (R04125, EC 2.1.2.10). Catalysed by glycine cleavage system T protein (aminomethyltransferase): gcvT (E5675_06625).
* 5,10-Methylenetetrahydrofolate <=> Dihydrofolate. dUMP + 5,10-Methylenetetrahydrofolate <=> Dihydrofolate + dTMP (R02101, EC 2.1.1.45). Catalysed by thymidylate synthase: thyA (E5675_12120).
* Dihydrofolate <=> Tetrahydrofolate. Tetrahydrofolate + NAD+ <=> Dihydrofolate + NADH + H+ (R00936, EC 1.5.1.3). Catalysed by dihydrofolate reductase: E5675_19595.
* Dihydrofolate <=> Tetrahydrofolate. Tetrahydrofolate + NADP+ <=> Dihydrofolate + NADPH + H+ (R00939, EC 1.5.1.3). Catalysed by dihydrofolate reductase: E5675_19595.
* 5,10-Methylenetetrahydrofolate => 5-Methyltetrahydrofolate. 5-Methyltetrahydrofolate + NAD+ <=> 5,10-Methylenetetrahydrofolate + NADH + H+ (R07168, EC 1.5.1.54). Catalysed by methylenetetrahydrofolate reductase (NADH): metF (E5675_16885).
* 5,10-Methenyltetrahydrofolate => Folinic acid. Folinic acid <=> 5,10-Methenyltetrahydrofolate + H2O (R02300, EC 2.1.2.10). Catalysed by glycine cleavage system T protein (aminomethyltransferase): gcvT.
* Folinic acid => 5,10-Methenyltetrahydrofolate. ATP + Folinic acid + H+ <=> ADP + Orthophosphate + 5,10-Methenyltetrahydrofolate (R02301, EC 6.3.3.2). Catalysed by 5-formyltetrahydrofolate cyclo-ligase: E5675_12065.
* 5,10-Methenyltetrahydrofolate => Tetrahydrofolate. 5'-Phosphoribosylglycinamide + 5,10-Methenyltetrahydrofolate + H2O <=> 5'-Phosphoribosyl-N-formylglycinamide + Tetrahydrofolate (R04326, EC 2.1.2.2). Catalysed by phosphoribosylglycinamide formyltransferase 1: E5675_07015.
* 10-Formyltetrahydrofolate => Tetrahydrofolate. 10-Formyltetrahydrofolate + H2O <=> Formate + Tetrahydrofolate (R00944, EC 3.5.1.10). Catalysed by formyltetrahydrofolate deformylase: purU (E5675_04195).
* 10-Formyltetrahydrofolate <=> Tetrahydrofolate. 10-Formyltetrahydrofolate + 5'-Phosphoribosylglycinamide <=> Tetrahydrofolate + 5'-Phosphoribosyl-N-formylglycinamide (R04325, EC 2.1.2.2). Catalysed by phosphoribosylglycinamide formyltransferase 1: E5675_07015.
* 10-Formyltetrahydrofolate <=> Tetrahydrofolate. 10-Formyltetrahydrofolate + 1-(5'-Phosphoribosyl)-5-amino-4-imidazolecarboxamide <=> Tetrahydrofolate + 1-(5'-Phosphoribosyl)-5-formamido-4-imidazolecarboxamide (R04560, EC 2.1.2.3). Catalysed by phosphoribosylaminoimidazolecarboxamide formyltransferase / IMP cyclohydrolase: purH (E5675_18720).
* Folate => Tetrahydrofolate. Tetrahydrofolate + 2 NAD+ <=> Folate + 2 NADH + 2 H+ (R00937, EC 1.5.1.3). Catalysed by dihydrofolate reductase: E5675_19595.
* Folate => Tetrahydrofolate. Tetrahydrofolate + 2 NADP+ <=> Folate + 2 NADPH + 2 H+ (R00940, EC 1.5.1.3). Catalysed by dihydrofolate reductase: E5675_19595.
* Folate <=> Dihydrofolate. Dihydrofolate + NAD+ <=> Folate + NADH + H+ (R02235, EC 1.5.1.3). Catalysed by dihydrofolate reductase: E5675_19595.
* Folate <=> Dihydrofolate. Dihydrofolate + NADP+ <=> Folate + NADPH + H+ (R02236, EC 1.5.1.3). Catalysed by dihydrofolate reductase: E5675_19595.

Other genes on the map:
* E5675_06640: aminomethyl-transferring glycine dehydrogenase subunit GcvPA [K00282; EC 1.4.4.2]
* E5675_06645: glycine dehydrogenase subunit 2 [K00283; EC 1.4.4.2]
* lpdA (E5675_10895): dihydrolipoyl dehydrogenase [K00382; EC 1.8.1.4]
* lpdA (E5675_17330): dihydrolipoyl dehydrogenase [K00382; EC 1.8.1.4]
* gcvH (E5675_06630): glycine cleavage system H protein [K02437]

This pathway is One carbon pool by folate - Sphingopyxis sp. PAMC25046.
KEGG pathway sphx00670
Class: Metabolism > Metabolism of cofactors and vitamins

Modules complete in this genome:
* Glycine cleavage system (M00621)
